A KEGG organism pathway
Organism: Staphylococcus aureus subsp. aureus LGA251 (MRSA) (Prokaryotes > Bacteria > Bacilli > Staphylococcus)
Projected from a reference pathway through KEGG orthologs, so not all of it need apply to this organism.

## Reactions
  Sulfite => Hydrogen sulfide. Hydrogen sulfide + 3 NADP+ + 3 H2O <=> Sulfite + 3 NADPH + 3 H+ (R00858, EC 1.8.1.2). Catalysed by sulfite reductase (NADPH) flavoprotein alpha-component: cysJ (SARLGA251_23920).
  Hydrogen sulfide => L-Cysteine. O-Acetyl-L-serine + Hydrogen sulfide <=> L-Cysteine + Acetate (R00897, EC 2.5.1.47). Catalysed by cysteine synthase: SARLGA251_04470.

## Other genes on the map
  saeQ (SARLGA251_06400): thiosulfate dehydrogenase (quinone) large subunit [K16937; EC 1.8.5.2]

Name of this pathway: Sulfur cycle - Staphylococcus aureus subsp. aureus LGA251 (MRSA)
KEGG pathway suf01320
Class: Pathway map

## Modules complete in this genome
  Cysteine biosynthesis, serine => cysteine (M00021)
